Transport, Inner Membrane in Methylomonas methanica MC09
Subsystem of KBase model GCF_000214665.1, a genome-scale metabolic model of Methylomonas methanica MC09. It holds 14 reactions and 7 genes.
The model file names no subsystems; reactions are grouped by the subsystem or pathway that their identifiers have in BiGG, VMH, KEGG or MetaCyc, so a group may be only a fragment of its pathway.

1. Cob(1)alamin transport via ABC system, EC 3.6.3.33
   H2O [cytosol] + ATP [cytosol] + Cbl [extracellular space] => ADP [cytosol] + Phosphate [cytosol] + H+ [cytosol] + Cbl [cytosol]
   Genes: METME_RS01715

2. Na+/glutamate symport
   L-Glutamate [extracellular space] + Na+ [extracellular space] <=> L-Glutamate [cytosol] + Na+ [cytosol]
   Genes: METME_RS10525

3. arginine/ornithine antiporter
   L-Arginine [extracellular space] + Ornithine [cytosol] <=> L-Arginine [cytosol] + Ornithine [extracellular space]
   Genes: METME_RS16235

4. ethanesulfonate transport via ABC system
   H2O [cytosol] + ATP [cytosol] + ethanesulfonate [extracellular space] => ADP [cytosol] + Phosphate [cytosol] + H+ [cytosol] + ethanesulfonate [cytosol]
   Genes: METME_RS20305

5. ATP phosphohydrolase (taurine-importing), EC 3.6.3.36, 3.A.1.17.-
   H2O [cytosol] + ATP [cytosol] + Taurine [extracellular space] => ADP [cytosol] + Phosphate [cytosol] + H+ [cytosol] + Taurine [cytosol]
   Genes: METME_RS20305

6. ATP phosphohydrolase (disaccharide-importing), EC 3.6.3.18
   H2O [cytosol] + ATP [cytosol] + Amylotriose [extracellular space] => ADP [cytosol] + Phosphate [cytosol] + H+ [cytosol] + Amylotriose [cytosol]
   Genes: METME_RS16875 and METME_RS16870 and METME_RS16865

7. Maltose-ABC transport, EC 3.6.3.18, 3.6.3.19, 3.A.1.1.-
   H2O [cytosol] + ATP [cytosol] + Maltose [extracellular space] => ADP [cytosol] + Phosphate [cytosol] + H+ [cytosol] + Maltose [cytosol]
   Genes: METME_RS16875 or (METME_RS16870 and METME_RS16865)

8. Isethionate transport via ABC system
   H2O [cytosol] + ATP [cytosol] + Isethionate [extracellular space] => ADP [cytosol] + Phosphate [cytosol] + H+ [cytosol] + Isethionate [cytosol]
   Genes: METME_RS20305

9. butanesulfonate transport via ABC system
   H2O [cytosol] + ATP [cytosol] + butanesulfonate [extracellular space] => ADP [cytosol] + Phosphate [cytosol] + H+ [cytosol] + butanesulfonate [cytosol]
   Genes: METME_RS20305

10. sulfoacetate transport via ABC system
   H2O [cytosol] + ATP [cytosol] + Sulfoacetate [extracellular space] => ADP [cytosol] + Phosphate [cytosol] + H+ [cytosol] + Sulfoacetate [cytosol]
   Genes: METME_RS20305

11. maltohexaose transport via ABC system
   H2O [cytosol] + ATP [cytosol] + Maltohexaose [extracellular space] => ADP [cytosol] + Phosphate [cytosol] + H+ [cytosol] + Maltohexaose [cytosol]
   Genes: METME_RS16865 or METME_RS16870 or METME_RS16875

12. methanesulfonate transport via ABC system
   H2O [cytosol] + ATP [cytosol] + methanesulfonate [extracellular space] => ADP [cytosol] + Phosphate [cytosol] + H+ [cytosol] + methanesulfonate [cytosol]
   Genes: METME_RS20305

13. manganese transport in via proton symport, EC 2.A.55.-.-
   Mn2+ [extracellular space] + H+ [extracellular space] => Mn2+ [cytosol] + H+ [cytosol]

14. D-glucose transport via PEP:Pyr PTS
   D-Glucose [extracellular space] + Phosphoenolpyruvate [cytosol] => Pyruvate [cytosol] + D-glucose-6-phosphate [cytosol]